The Consensus Genome-Scale Metabolic Model of Yeast (SysBioChalmers/overflow): Glycolysis / gluconeogenesis
Organism: Saccharomyces cerevisiae S288C
78 reactions and 46 genes.

- 0.0126981 prot_P10127 [cytoplasm] + acetaldehyde [mitochondrion] + H+ [mitochondrion] + NADH [mitochondrion] -> ethanol [mitochondrion] + NAD [mitochondrion]. mitochondrial alcohol dehydrogenase (EC 1.1.1.1), encoded by ADH4 [YGL256W]. PMID 12499363. KEGG R00754; MetaNetX MNXR95725.
- 0.0358111 prot_P07246 [cytoplasm] + acetaldehyde [mitochondrion] + H+ [mitochondrion] + NADH [mitochondrion] -> ethanol [mitochondrion] + NAD [mitochondrion]. mitochondrial alcohol dehydrogenase (EC 1.1.1.1), encoded by ADH3 [YMR083W]. PMID 12499363. KEGG R00754; MetaNetX MNXR95725.
- 1.62318 prot_P46367 [cytoplasm] + acetaldehyde [mitochondrion] + H2O [mitochondrion] + NAD [mitochondrion] -> acetate [mitochondrion] + 2 H+ [mitochondrion] + NADH [mitochondrion]. aldehyde dehydrogenase (acetylaldehyde, NAD) (EC 1.2.1.5), encoded by ALD4 [YOR374W]. PMID 15256563. KEGG R00710; MetaNetX MNXR95749.
- 8.57661 prot_Q06204 + ATP + D-fructose -> ADP + D-fructose 6-phosphate + H+ in the cytoplasm. hexokinase (D-fructose:ATP) (EC 2.7.1.1), encoded by NGK1 [YLR446W]. KEGG R00760; MetaNetX MNXR106668.
- 0.0248577 prot_P12709 + D-fructose 6-phosphate -> D-glucose 6-phosphate in the cytoplasm. glucose-6-phosphate isomerase (reversible) (EC 5.3.1.9), encoded by PGI1 [YBR196C]. PMID 8435847. KEGG R00771; MetaNetX MNXR106678. alternative MetaNetX ID MNXR130328 (PR #220)
- 0.0248577 prot_P12709 + D-glucose 6-phosphate -> D-fructose 6-phosphate in the cytoplasm. glucose-6-phosphate isomerase (EC 5.3.1.9), encoded by PGI1 [YBR196C]. PMID 8435847. KEGG R00771; MetaNetX MNXR106678. alternative MetaNetX ID MNXR130328 (PR #220)
- 0.0687539 prot_P16861 + 0.0666194 prot_P16862 + ATP + D-fructose 6-phosphate -> ADP + D-fructose 1,6-bisphosphate + H+ in the cytoplasm. phosphofructokinase (EC 2.7.1.11), encoded by PFK1 [YGR240C] and PFK2 [YMR205C]. PMID 3007939. KEGG R00756; MetaNetX MNXR106666.
- 0.152491 prot_P09201 + D-fructose 1,6-bisphosphate + H2O -> D-fructose 6-phosphate + phosphate in the cytoplasm. fructose-bisphosphatase (EC 3.1.3.11), encoded by FBP1 [YLR377C]. KEGG R00762; MetaNetX MNXR106670. alternative MetaNetX ID MNXR144209 (PR #220)
- 0.166213 prot_P14540 + D-fructose 1,6-bisphosphate -> dihydroxyacetone phosphate + glyceraldehyde 3-phosphate in the cytoplasm. fructose-bisphosphate aldolase (EC 4.1.2.13), encoded by FBA1 [YKL060C]. PMID 8435847. MetaNetX MNXR124532.
- 0.338641 prot_P14540 + D-glyceraldehyde + dihydroxyacetone phosphate -> D-fructose 1-phosphate in the cytoplasm. D-fructose 1-phosphate D-glyceraldehyde-3-phosphate-lyase (reversible) (EC 4.1.2.13), encoded by FBA1 [YKL060C]. KEGG R02568; MetaNetX MNXR99460.
- 0.338641 prot_P14540 + D-fructose 1-phosphate -> D-glyceraldehyde + dihydroxyacetone phosphate in the cytoplasm. D-fructose 1-phosphate D-glyceraldehyde-3-phosphate-lyase (EC 4.1.2.13), encoded by FBA1 [YKL060C]. KEGG R02568; MetaNetX MNXR99460.
- 0.338641 prot_P14540 + dihydroxyacetone phosphate + glyceraldehyde 3-phosphate -> D-fructose 1,6-bisphosphate in the cytoplasm. fructose-bisphosphate aldolase (reversible) (EC 4.1.2.13), encoded by FBA1 [YKL060C]. PMID 8435847. MetaNetX MNXR124532.
- 0.338641 prot_P14540 + D-erythrose 4-phosphate + dihydroxyacetone phosphate -> sedoheptulose 1,7-bisphosphate in the cytoplasm. sedoheptulose 1,7-bisphosphate D-glyceraldehyde-3-phosphate-lyase (reversible) (EC 4.1.2.13), encoded by FBA1 [YKL060C]. KEGG R01829; MetaNetX MNXR99461.
- 0.338641 prot_P14540 + sedoheptulose 1,7-bisphosphate -> D-erythrose 4-phosphate + dihydroxyacetone phosphate in the cytoplasm. sedoheptulose 1,7-bisphosphate D-glyceraldehyde-3-phosphate-lyase (EC 4.1.2.13), encoded by FBA1 [YKL060C]. KEGG R01829; MetaNetX MNXR99461.
- 0.000859227 prot_P00942 + dihydroxyacetone phosphate -> glyceraldehyde 3-phosphate in the cytoplasm. triose-phosphate isomerase (EC 5.3.1.1), encoded by TPI1 [YDR050C]. PMID 6759603. KEGG R01015; MetaNetX MNXR104918.
- 1.09118 prot_P00359 + glyceraldehyde 3-phosphate + NAD + phosphate -> 1,3-bisphospho-D-glycerate + H+ + NADH in the cytoplasm. glyceraldehyde-3-phosphate dehydrogenase (EC 1.2.1.12), encoded by TDH3 [YGR192C]. PMID 3905788. KEGG R01061; MetaNetX MNXR100040.
- 0.0133145 prot_P00950 + 1,3-bisphospho-D-glycerate -> 2,3-bisphospho-D-glyceric acid + H+ in the cytoplasm. diphosphoglyceromutase (EC 5.4.2.11), encoded by GPM1 [YKL152C]. PMID 6313356. KEGG R01662; MetaNetX MNXR107112.
- 0.0133145 prot_P00950 + 2,3-bisphospho-D-glyceric acid + H+ -> 1,3-bisphospho-D-glycerate in the cytoplasm. diphosphoglyceromutase (reversible) (EC 5.4.2.11), encoded by GPM1 [YKL152C]. PMID 6313356. KEGG R01662; MetaNetX MNXR107112.
- 1.09118 prot_P00359 + 1,3-bisphospho-D-glycerate + H+ + NADH -> glyceraldehyde 3-phosphate + NAD + phosphate in the cytoplasm. glyceraldehyde-3-phosphate dehydrogenase (reversible) (EC 1.2.1.12), encoded by TDH3 [YGR192C]. PMID 3905788. KEGG R01061; MetaNetX MNXR100040.
- 0.141658 prot_P00360 + glyceraldehyde 3-phosphate + NAD + phosphate -> 1,3-bisphospho-D-glycerate + H+ + NADH in the cytoplasm. glyceraldehyde-3-phosphate dehydrogenase (EC 1.2.1.12), encoded by TDH1 [YJL052W]. PMID 3905788. KEGG R01061; MetaNetX MNXR100040.
- 0.342433 prot_P00360 + 1,3-bisphospho-D-glycerate + H+ + NADH -> glyceraldehyde 3-phosphate + NAD + phosphate in the cytoplasm. glyceraldehyde-3-phosphate dehydrogenase (reversible) (EC 1.2.1.12), encoded by TDH1 [YJL052W]. PMID 3905788. KEGG R01061; MetaNetX MNXR100040.
- 0.596257 prot_P00358 + glyceraldehyde 3-phosphate + NAD + phosphate -> 1,3-bisphospho-D-glycerate + H+ + NADH in the cytoplasm. glyceraldehyde-3-phosphate dehydrogenase (EC 1.2.1.12), encoded by TDH2 [YJR009C]. PMID 3905788. KEGG R01061; MetaNetX MNXR100040.
- 0.596257 prot_P00358 + 1,3-bisphospho-D-glycerate + H+ + NADH -> glyceraldehyde 3-phosphate + NAD + phosphate in the cytoplasm. glyceraldehyde-3-phosphate dehydrogenase (reversible) (EC 1.2.1.12), encoded by TDH2 [YJR009C]. PMID 3905788. KEGG R01061; MetaNetX MNXR100040.
- 0.000859227 prot_P00942 + glyceraldehyde 3-phosphate -> dihydroxyacetone phosphate in the cytoplasm. triose-phosphate isomerase (reversible) (EC 5.3.1.1), encoded by TPI1 [YDR050C]. PMID 6759603. KEGG R01015; MetaNetX MNXR104918.
- 0.0231549 prot_P00560 + 1,3-bisphospho-D-glycerate + ADP -> 3-phosphonato-D-glycerate(3-) + ATP in the cytoplasm. phosphoglycerate kinase (EC 2.7.2.3), encoded by PGK1 [YCR012W]. PMID 6347186. KEGG R01512; MetaNetX MNXR102538.
- 0.0231549 prot_P00560 + 3-phosphonato-D-glycerate(3-) + ATP -> 1,3-bisphospho-D-glycerate + ADP in the cytoplasm. phosphoglycerate kinase (reversible) (EC 2.7.2.3), encoded by PGK1 [YCR012W]. PMID 6347186. KEGG R01512; MetaNetX MNXR102538.
- 1.1738 prot_Q12040 + 3-phosphonato-D-glycerate(3-) -> 2-phospho-D-glyceric acid in the cytoplasm. phosphoglycerate mutase (EC 5.4.2.11), encoded by YOR283W. PMID 3033435. KEGG R01518; MetaNetX MNXR102547.
- 0.0571594 prot_P0CX11 + 2-phospho-D-glyceric acid -> H2O + phosphoenolpyruvate in the cytoplasm. enolase (EC 4.2.1.11), encoded by ERR2 [YPL281C]. PMID 7520111. KEGG R00658; MetaNetX MNXR97932.
- 0.385872 prot_P0CX11 + H2O + phosphoenolpyruvate -> 2-phospho-D-glyceric acid in the cytoplasm. enolase (reversible) (EC 4.2.1.11), encoded by ERR2 [YPL281C]. PMID 7520111. KEGG R00658; MetaNetX MNXR97932.
- 0.0565411 prot_P00924 + 2-phospho-D-glyceric acid -> H2O + phosphoenolpyruvate in the cytoplasm. enolase (EC 4.2.1.11), encoded by ENO1 [YGR254W]. PMID 7520111. KEGG R00658; MetaNetX MNXR97932.
- 0.0565411 prot_P00924 + H2O + phosphoenolpyruvate -> 2-phospho-D-glyceric acid in the cytoplasm. enolase (reversible) (EC 4.2.1.11), encoded by ENO1 [YGR254W]. PMID 7520111. KEGG R00658; MetaNetX MNXR97932.
- 0.183545 prot_P00925 + 2-phospho-D-glyceric acid -> H2O + phosphoenolpyruvate in the cytoplasm. enolase (EC 4.2.1.11), encoded by ENO2 [YHR174W]. PMID 7520111. KEGG R00658; MetaNetX MNXR97932.
- 0.183545 prot_P00925 + H2O + phosphoenolpyruvate -> 2-phospho-D-glyceric acid in the cytoplasm. enolase (reversible) (EC 4.2.1.11), encoded by ENO2 [YHR174W]. PMID 7520111. KEGG R00658; MetaNetX MNXR97932.
- 0.0571413 prot_P42222 + 2-phospho-D-glyceric acid -> H2O + phosphoenolpyruvate in the cytoplasm. enolase (EC 4.2.1.11), encoded by ERR3 [YMR323W]. PMID 7520111. KEGG R00658; MetaNetX MNXR97932.
- 0.38575 prot_P42222 + H2O + phosphoenolpyruvate -> 2-phospho-D-glyceric acid in the cytoplasm. enolase (reversible) (EC 4.2.1.11), encoded by ERR3 [YMR323W]. PMID 7520111. KEGG R00658; MetaNetX MNXR97932.
- 0.0571594 prot_P0CX10 + 2-phospho-D-glyceric acid -> H2O + phosphoenolpyruvate in the cytoplasm. enolase (EC 4.2.1.11), encoded by ERR1 [YOR393W]. PMID 7520111. KEGG R00658; MetaNetX MNXR97932.
- 0.385872 prot_P0CX10 + H2O + phosphoenolpyruvate -> 2-phospho-D-glyceric acid in the cytoplasm. enolase (reversible) (EC 4.2.1.11), encoded by ERR1 [YOR393W]. PMID 7520111. KEGG R00658; MetaNetX MNXR97932.
- 2.64027 prot_Q12040 + 2-phospho-D-glyceric acid -> 3-phosphonato-D-glycerate(3-) in the cytoplasm. phosphoglycerate mutase (reversible) (EC 5.4.2.11), encoded by YOR283W. PMID 3033435. KEGG R01518; MetaNetX MNXR102547.
- 0.0133145 prot_P00950 + 3-phosphonato-D-glycerate(3-) -> 2-phospho-D-glyceric acid in the cytoplasm. phosphoglycerate mutase (EC 5.4.2.11), encoded by GPM1 [YKL152C]. PMID 3033435. KEGG R01518; MetaNetX MNXR102547.
- 0.0133145 prot_P00950 + 2-phospho-D-glyceric acid -> 3-phosphonato-D-glycerate(3-) in the cytoplasm. phosphoglycerate mutase (reversible) (EC 5.4.2.11), encoded by GPM1 [YKL152C]. PMID 3033435. KEGG R01518; MetaNetX MNXR102547.
- 0.0653077 prot_P00549 + ADP + H+ + phosphoenolpyruvate -> ATP + pyruvate in the cytoplasm. pyruvate kinase (EC 2.7.1.40), encoded by CDC19 [YAL038W]. PMID 6185493. KEGG R00200; MetaNetX MNXR103371.
- 0.275896 prot_P26263 + H+ + pyruvate -> acetaldehyde + carbon dioxide in the cytoplasm. pyruvate decarboxylase (EC 4.1.1.-, 4.1.1.1, 4.1.1.43, 4.1.1.74), encoded by PDC6 [YGR087C]. KEGG R00224; MetaNetX MNXR103379.
- 0.687045 prot_P54115 + acetaldehyde + H2O + NADP(+) -> acetate + 2 H+ + NADPH in the cytoplasm. aldehyde dehydrogenase (acetaldehyde, NADP) (EC 1.2.1.4), encoded by ALD6 [YPL061W]. PMID 15256563. KEGG R00711; MetaNetX MNXR95750.
- 0.275896 prot_P26263 + acetaldehyde + H+ + pyruvate -> (R)-acetoin + carbon dioxide in the cytoplasm. pyruvate decarboxylase (acetoin-forming) (EC 4.1.1.-, 4.1.1.1, 4.1.1.43, 4.1.1.74), encoded by PDC6 [YGR087C]. PMID 12902239. MetaNetX MNXR103380.
- 0.117807 prot_P06169 + acetaldehyde + H+ + pyruvate -> (R)-acetoin + carbon dioxide in the cytoplasm. pyruvate decarboxylase (acetoin-forming) (EC 4.1.1.-, 4.1.1.1, 4.1.1.43, 4.1.1.74), encoded by PDC1 [YLR044C]. PMID 12902239. MetaNetX MNXR103380.
- 0.277384 prot_P16467 + acetaldehyde + H+ + pyruvate -> (R)-acetoin + carbon dioxide in the cytoplasm. pyruvate decarboxylase (acetoin-forming) (EC 4.1.1.-, 4.1.1.1, 4.1.1.43, 4.1.1.74), encoded by PDC5 [YLR134W]. PMID 12902239. MetaNetX MNXR103380.
- 0.0333965 prot_P38113 + acetaldehyde + H+ + NADH -> ethanol + NAD in the cytoplasm. alcohol dehydrogenase, (acetaldehyde to ethanol) (EC 1.1.1.1), encoded by ADH5 [YBR145W]. PMID 12499363. KEGG R00754; MetaNetX MNXR95725.
- 0.071352 prot_P00331 + ethanol + NAD -> acetaldehyde + H+ + NADH in the cytoplasm. alcohol dehydrogenase (ethanol to acetaldehyde) (EC 1.1.1.1), encoded by ADH2 [YMR303C]. PMID 12702265. KEGG R00754; MetaNetX MNXR95725.
- 0.0113731 prot_P00330 + acetaldehyde + H+ + NADH -> ethanol + NAD in the cytoplasm. alcohol dehydrogenase, (acetaldehyde to ethanol) (EC 1.1.1.1), encoded by ADH1 [YOL086C]. PMID 12499363. KEGG R00754; MetaNetX MNXR95725.
- 0.0694201 prot_Q04458 + acetaldehyde + H2O + NAD -> acetate + 2 H+ + NADH in the cytoplasm. acetaldehyde dehydrogenase (EC 1.2.1.3), encoded by HFD1 [YMR110C]. KEGG R00710; MetaNetX MNXR95749. MetaNetX ID curated (PR #220) | KEGG ID curated (PR #220) | model.S(601,851) curated (PR #222)
- 0.483596 prot_P47771 + acetaldehyde + H2O + NAD -> acetate + 2 H+ + NADH in the cytoplasm. acetaldehyde dehydrogenase (EC 1.2.1.3), encoded by ALD2 [YMR170C]. KEGG R00710; MetaNetX MNXR95749. MetaNetX ID curated (PR #220) | KEGG ID curated (PR #220) | model.S(601,851) curated (PR #222)
- 20.9974 prot_P40047 + acetaldehyde + H2O + NAD -> acetate + 2 H+ + NADH in the cytoplasm. acetaldehyde dehydrogenase (EC 1.2.1.3), encoded by ALD5 [YER073W]. KEGG R00710; MetaNetX MNXR95749. MetaNetX ID curated (PR #220) | KEGG ID curated (PR #220) | model.S(601,851) curated (PR #222)
- 0.438904 prot_P46367 + acetaldehyde + H2O + NAD -> acetate + 2 H+ + NADH in the cytoplasm. acetaldehyde dehydrogenase (EC 1.2.1.3), encoded by ALD4 [YOR374W]. KEGG R00710; MetaNetX MNXR95749. MetaNetX ID curated (PR #220) | KEGG ID curated (PR #220) | model.S(601,851) curated (PR #222)
- 0.0817602 prot_P06169 + H+ + pyruvate -> acetaldehyde + carbon dioxide in the cytoplasm. pyruvate decarboxylase (EC 4.1.1.-, 4.1.1.1, 4.1.1.43, 4.1.1.74), encoded by PDC1 [YLR044C]. KEGG R00224; MetaNetX MNXR103379.
- 0.277384 prot_P16467 + H+ + pyruvate -> acetaldehyde + carbon dioxide in the cytoplasm. pyruvate decarboxylase (EC 4.1.1.-, 4.1.1.1, 4.1.1.43, 4.1.1.74), encoded by PDC5 [YLR134W]. KEGG R00224; MetaNetX MNXR103379.
- 0.066086 prot_P52489 + ADP + H+ + phosphoenolpyruvate -> ATP + pyruvate in the cytoplasm. pyruvate kinase (EC 2.7.1.40), encoded by PYK2 [YOR347C]. PMID 6185493. KEGG R00200; MetaNetX MNXR103371.
- 2.05172 prot_P36136 + H2O + sedoheptulose 1,7-bisphosphate -> phosphate + sedoheptulose 7-phosphate in the cytoplasm. sedoheptulose bisphosphatase (EC 3.1.3.37), encoded by SHB17 [YKR043C]. PMID 21663798, 22672422. KEGG R01845; MetaNetX MNXR104279. model.S(610,855) curated (PR #222)
- 0.0544789 prot_P04806 + ATP + D-fructose -> ADP + D-fructose 6-phosphate + H+ in the cytoplasm. hexokinase (D-fructose:ATP) (EC 2.7.1.1), encoded by HXK1 [YFR053C]. KEGG R00760; MetaNetX MNXR106668.
- 0.118263 prot_P04807 + ATP + D-fructose -> ADP + D-fructose 6-phosphate + H+ in the cytoplasm. hexokinase (D-fructose:ATP) (EC 2.7.1.1), encoded by HXK2 [YGL253W]. KEGG R00760; MetaNetX MNXR106668.
- 2.03326 prot_Q06204 + ATP + D-glucose -> ADP + D-glucose 6-phosphate + H+ in the cytoplasm. hexokinase (D-glucose:ATP) (EC 2.7.1.1, 2.7.1.2), encoded by NGK1 [YLR446W]. PMID 6394965. KEGG R00299; MetaNetX MNXR100612.
- 0.0561405 prot_P17709 + ATP + D-glucose -> ADP + D-glucose 6-phosphate + H+ in the cytoplasm. hexokinase (D-glucose:ATP) (EC 2.7.1.1, 2.7.1.2), encoded by GLK1 [YCL040W]. PMID 6394965. KEGG R00299; MetaNetX MNXR100612.
- 0.0544789 prot_P04806 + ATP + D-glucose -> ADP + D-glucose 6-phosphate + H+ in the cytoplasm. hexokinase (D-glucose:ATP) (EC 2.7.1.1, 2.7.1.2), encoded by HXK1 [YFR053C]. PMID 6394965. KEGG R00299; MetaNetX MNXR100612.
- 0.118263 prot_P04807 + ATP + D-glucose -> ADP + D-glucose 6-phosphate + H+ in the cytoplasm. hexokinase (D-glucose:ATP) (EC 2.7.1.1, 2.7.1.2), encoded by HXK2 [YGL253W]. PMID 6394965. KEGG R00299; MetaNetX MNXR100612.
- 0.038834 prot_Q04409 + ATP + D-glucose -> ADP + D-glucose 6-phosphate + H+ in the cytoplasm. hexokinase (D-glucose:ATP) (EC 2.7.1.1, 2.7.1.2), encoded by EMI2 [YDR516C]. PMID 6394965. KEGG R00299; MetaNetX MNXR100612.
- 8.57661 prot_Q06204 + ATP + D-mannose -> ADP + D-mannose 6-phosphate + H+ in the cytoplasm. hexokinase (D-mannose:ATP) (EC 2.7.1.1), encoded by NGK1 [YLR446W]. KEGG R01326; MetaNetX MNXR95795.
- 0.0544789 prot_P04806 + ATP + D-mannose -> ADP + D-mannose 6-phosphate + H+ in the cytoplasm. hexokinase (D-mannose:ATP) (EC 2.7.1.1), encoded by HXK1 [YFR053C]. KEGG R01326; MetaNetX MNXR95795.
- 0.118263 prot_P04807 + ATP + D-mannose -> ADP + D-mannose 6-phosphate + H+ in the cytoplasm. hexokinase (D-mannose:ATP) (EC 2.7.1.1), encoded by HXK2 [YGL253W]. KEGG R01326; MetaNetX MNXR95795.
- 0.273221 prot_P10963 + ATP + oxaloacetate -> ADP + carbon dioxide + phosphoenolpyruvate in the cytoplasm. phosphoenolpyruvate carboxykinase (EC 4.1.1.49), encoded by PCK1 [YKR097W]. KEGG R00341; MetaNetX MNXR103099.
- 0.236646 prot_P09624 [cytoplasm] + 1.13521 prot_P12695 [cytoplasm] + 0.406105 prot_P16387 [cytoplasm] + 0.198754 prot_P16451 [cytoplasm] + 0.350995 prot_P32473 [cytoplasm] + coenzyme A [mitochondrion] + NAD [mitochondrion] + pyruvate [mitochondrion] -> acetyl-CoA [mitochondrion] + carbon dioxide [mitochondrion] + NADH [mitochondrion]. pyruvate dehydrogenase (EC 1.2.4.1, 1.8.1.4, 2.3.1.12), encoded by PDB1 [YBR221C] and PDA1 [YER178W] and LPD1 [YFL018C] and PDX1 [YGR193C] and LAT1 [YNL071W]. PMID 8433986. KEGG R00209; MetaNetX MNXR102425.
- 8.57661 prot_Q06204 + ATP + D-fructose -> ADP + H+ + beta-D-Fructose 6-phosphate in the cytoplasm. ATP:D-fructose 6-phosphotransferase (EC 2.7.1.1), encoded by NGK1 [YLR446W]. KEGG R00867; MetaNetX MNXR100614. added after new annotation (PR #142)
- 8.57661 prot_Q06204 + ATP + D-Glucosamine -> ADP + alpha-D-glucosamine 6-phosphate + H+ in the cytoplasm. ATP:D-glucosamine 6-phosphotransferase (EC 2.7.1.1), encoded by NGK1 [YLR446W]. KEGG R01961; MetaNetX MNXR100613. added after new annotation (PR #142)
- 8.57661 prot_Q06204 + ATP + beta-D-Fructose -> ADP + H+ + beta-D-Fructose 6-phosphate in the cytoplasm. ATP:D-fructose 6-phosphotransferase (EC 2.7.1.1), encoded by NGK1 [YLR446W]. KEGG R03920; MetaNetX MNXR95167. added after new annotation (PR #142)
- 8.57661 prot_Q06204 + ATP + beta-D-Glucose -> ADP + H+ + beta-D-Glucose 6-phosphate in the cytoplasm. ATP:beta-D-glucose 6-phosphotransferase (EC 2.7.1.1), encoded by NGK1 [YLR446W]. KEGG R01600; MetaNetX MNXR107081. added after new annotation (PR #142)
- 0.0211485 prot_Q03161 + beta-D-Glucose 6-phosphate -> alpha-D-Glucose 6-phosphate in the cytoplasm. alpha-D-Glucose 6-phosphate ketol-isomerase (reversible) (EC 5.1.3.15), encoded by YMR099C. KEGG R02739; MetaNetX MNXR99911. added after new annotation (PR #142)
- 0.00483704 prot_Q03161 + alpha-D-Glucose 6-phosphate -> beta-D-Glucose 6-phosphate in the cytoplasm. alpha-D-Glucose 6-phosphate ketol-isomerase (EC 5.1.3.15), encoded by YMR099C. KEGG R02739; MetaNetX MNXR99911. added after new annotation (PR #142)
- 8.57661 prot_Q06204 + ATP + alpha-D-Glucose -> ADP + H+ + alpha-D-Glucose 6-phosphate in the cytoplasm. ATP:alpha-D-glucose 6-phosphotransferase (EC 2.7.1.1), encoded by NGK1 [YLR446W]. KEGG R01786; MetaNetX MNXR100284. added after new annotation (PR #142)
- 0.532373 prot_P04397 + alpha-D-Glucose -> beta-D-Glucose in the cytoplasm. D-glucose 1-epimerase (EC 5.1.3.3), encoded by GAL10 [YBR019C]. Rhea 10264; KEGG R01602; MetaNetX MNXR107082. New rxns from databases curation (PR #304)
- 0.532373 prot_P04397 + beta-D-Glucose -> alpha-D-Glucose in the cytoplasm. D-glucose 1-epimerase (reversible) (EC 5.1.3.3), encoded by GAL10 [YBR019C]. Rhea 10264; KEGG R01602; MetaNetX MNXR107082. New rxns from databases curation (PR #304)

Genes: ADH2, ADH4, ADH3, ALD6, ALD4, FBA1, GPM1, ERR2, ENO1, ENO2, ERR3, ERR1, FBP1, PGI1, TDH3, TDH1, TDH2, NGK1, HXK1, HXK2, GLK1, EMI2, PCK1, PFK1, PFK2, PGK1, YOR283W, PDC6, PDC1, PDC5, PDB1, PDA1, LPD1, PDX1, LAT1, CDC19, PYK2, TPI1, ADH5, ADH1, HFD1, ALD2, ALD5, SHB17, YMR099C, GAL10